I46 (AGStecher/OMM12-Resource): streptorubin B biosynthesis
Organism: [Clostridium] innocuum
47 reactions and 4 genes.

1. Dodecanoyl-[acyl-carrier protein]:malonyl-CoA C-acyltransferase(decarboxylating, oxoacyl- and enoyl-reducing) (rxn05324_c0), EC 1.3.1.9
   H+ + NADH + (2E)-Dodecenoyl-[acp] => NAD + Dodecanoyl-ACP  (cytosol)
   Genes: QQR25550_1 or QQR25551_1 or QQR25554_1

2. dodecanoyl-[acyl-carrier-protein]:malonyl-[acyl-carrier-protein] C-acyltransferase (decarboxylating) (rxn05345_c0), EC 2.3.1.179, 2.3.1.41
   H+ + Dodecanoyl-ACP + Malonyl-acyl-carrierprotein- => CO2 + 3-oxotetradecanoyl-acp + ACP  (cytosol)
   Genes: QQR25550_1 or QQR25554_1 or QQR25555_1

3. acetyl-CoA:[acyl-carrier-protein] S-acetyltransferase (rxn05349_c0), EC 2.3.1.180
   Acetyl-CoA + ACP <=> CoA + Acetyl-ACP  (cytosol)
   Genes: QQR25550_1 or QQR25554_1

4. Acyl-[acyl-carrier-protein]:malonyl-[acyl-carrier-protein] C-acyltransferase (decarboxylating) (rxn05347_c0), EC 2.3.1.179, 2.3.1.41
   H+ + Malonyl-acyl-carrierprotein- + Acetyl-ACP => CO2 + Acetoacetyl-ACP + ACP  (cytosol)
   Genes: QQR25550_1 or QQR25554_1 or QQR25555_1

5. (3R)-3-Hydroxybutanoyl-[acyl-carrier-protein] hydro-lyase (rxn05329_c0), EC 4.2.1.59, 4.2.1.58, 4.2.1.60, 4.2.1.61
   (R)-3-Hydroxybutanoyl-[acyl-carrier protein] => H2O + But-2-enoyl-[acyl-carrier protein]  (cytosol)

6. Butyryl-[acyl-carrier protein]:malonyl-CoA C-acyltransferase(decarboxylating, oxoacyl- and enoyl-reducing) (rxn05322_c0), EC 1.3.1.9
   H+ + NADH + But-2-enoyl-[acyl-carrier protein] => NAD + Butyryl-ACP  (cytosol)
   Genes: QQR25550_1 or QQR25551_1 or QQR25554_1

7. butyryl-[acyl-carrier protein]:malonyl-[acyl-carrier-protein] C-acyltransferase (decarboxylating) (rxn05346_c0), EC 2.3.1.179, 2.3.1.41
   H+ + Butyryl-ACP + Malonyl-acyl-carrierprotein- => CO2 + 3-Oxohexanoyl-[acp] + ACP  (cytosol)
   Genes: QQR25550_1 or QQR25554_1 or QQR25555_1

8. 3-hydroxyacyl-[acyl-carrier-protein] dehydratase (n-C4:0) (rxn07981_c0), EC 4.2.1.59, 4.2.1.58, 4.2.1.60, 4.2.1.61
   (R)-3-Hydroxyacyl-[acyl-carrier protein] <=> H2O + But-2-enoyl-[acyl-carrier protein]  (cytosol)

9. (3R)-3-Hydroxybutanoyl-[acyl-carrier-protein] hydro-lyase (rxn05330_c0), EC 2.3.1.86
   D-3-Hydroxyhexanoyl-[acp] <=> H2O + (2E)-Hexenoyl-[acp]  (cytosol)
   Genes: QQR25550_1 or QQR25554_1

10. Hexanoyl-[acyl-carrier protein]:malonyl-CoA C-acyltransferase(decarboxylating, oxoacyl- and enoyl-reducing) (rxn05326_c0), EC 1.3.1.9
   H+ + NADH + (2E)-Hexenoyl-[acp] => NAD + Hexanoyl-ACP  (cytosol)
   Genes: QQR25550_1 or QQR25551_1 or QQR25554_1

11. hexanoyl-[acyl-carrier protein]:malonyl-[acyl-carrier-protein] C-acyltransferase (decarboxylating) (rxn05350_c0), EC 2.3.1.179, 2.3.1.41
   H+ + Hexanoyl-ACP + Malonyl-acyl-carrierprotein- => CO2 + 3-oxooctanoyl-acp + ACP  (cytosol)
   Genes: QQR25550_1 or QQR25554_1 or QQR25555_1

12. (3R)-3-Hydroxypalmitoyl-[acyl-carrier-protein] hydro-lyase (rxn05332_c0), EC 2.3.1.86
   R-3-hydroxypalmitoyl-acyl-carrierprotein- <=> H2O + (2E)-Hexadecenoyl-[acp]  (cytosol)
   Genes: QQR25550_1 or QQR25554_1

13. Hexadecanoyl-[acyl-carrier protein]:malonyl-CoA C-acyltransferase(decarboxylating, oxoacyl- and enoyl-reducing) (rxn05328_c0), EC 1.3.1.9
   H+ + NADH + (2E)-Hexadecenoyl-[acp] => NAD + hexadecanoyl-acp  (cytosol)
   Genes: QQR25550_1 or QQR25551_1 or QQR25554_1

14. trans hexadecenoyl-[acp] reductase (rxn08392_c0), EC 1.3.1.9
   H+ + NADH + (2E)-Hexadecenoyl-[acp] => NAD + Palmitoyl-ACP  (cytosol)
   Genes: QQR25551_1

15. 3-oxoacyl-[acyl-carrier-protein] synthase (n-C18:0) (rxn08001_c0), EC 2.3.1.179, 2.3.1.41
   H+ + Malonyl-acyl-carrierprotein- + Palmitoyl-ACP => CO2 + ACP + 3-Oxooctadecanoyl-[acyl-carrier protein]  (cytosol)
   Genes: QQR25555_1

16. (3R)-3-Hydroxybutanoyl-[acyl-carrier-protein] hydro-lyase (rxn05333_c0), EC 2.3.1.86
   (R)-3-Hydroxydecanoyl-[acyl-carrier protein] <=> H2O + (2E)-Decenoyl-[acp]  (cytosol)
   Genes: QQR25550_1 or QQR25554_1

17. Decanoyl-[acyl-carrier protein]:malonyl-CoA C-acyltransferase(decarboxylating, oxoacyl- and enoyl-reducing) (rxn05327_c0), EC 1.3.1.9
   H+ + NADH + (2E)-Decenoyl-[acp] => NAD + Decanoyl-ACP  (cytosol)
   Genes: QQR25550_1 or QQR25551_1 or QQR25554_1

18. Decanoyl-[acyl-carrier protein]:malonyl-[acyl-carrier-protein] C-acyltransferase (decarboxylating) (rxn05348_c0), EC 2.3.1.179, 2.3.1.41
   H+ + Decanoyl-ACP + Malonyl-acyl-carrierprotein- => CO2 + 3-oxododecanoyl-acp + ACP  (cytosol)
   Genes: QQR25550_1 or QQR25554_1 or QQR25555_1

19. (3R)-3-Hydroxybutanoyl-[acyl-carrier-protein] hydro-lyase (rxn05334_c0), EC 2.3.1.86
   (R)-3-Hydroxyoctanoyl-[acyl-carrier protein] => H2O + (2E)-Octenoyl-[acp]  (cytosol)
   Genes: QQR25550_1 or QQR25554_1

20. Octanoyl-[acyl-carrier protein]:malonyl-CoA C-acyltransferase(decarboxylating, oxoacyl- and enoyl-reducing) (rxn05325_c0), EC 1.3.1.9
   H+ + NADH + (2E)-Octenoyl-[acp] => NAD + Octanoyl-ACP  (cytosol)
   Genes: QQR25550_1 or QQR25551_1 or QQR25554_1

21. Octanoyl-[acyl-carrier protein]:malonyl-[acyl-carrier-protein] C-acyltransferase (decarboxylating) (rxn05343_c0), EC 2.3.1.179, 2.3.1.41
   H+ + Octanoyl-ACP + Malonyl-acyl-carrierprotein- => CO2 + 3-oxodecanoyl-acp + ACP  (cytosol)
   Genes: QQR25550_1 or QQR25554_1 or QQR25555_1

22. (3R)-3-Hydroxypalmitoyl-[acyl-carrier-protein] hydro-lyase (rxn05335_c0), EC 2.3.1.86
   HMA <=> H2O + (2E)-Tetradecenoyl-[acp]  (cytosol)
   Genes: QQR25550_1 or QQR25554_1

23. Tetradecanoyl-[acyl-carrier protein]:malonyl-CoA C-acyltransferase(decarboxylating, oxoacyl- and enoyl-reducing) (rxn05323_c0), EC 1.3.1.9
   H+ + NADH + (2E)-Tetradecenoyl-[acp] => NAD + Myristoyl-ACP  (cytosol)
   Genes: QQR25550_1 or QQR25551_1 or QQR25554_1

24. Tetradecanoyl-[acyl-carrier protein]:malonyl-[acyl-carrier-protein] C-acyltransferase (decarboxylating) (rxn05344_c0), EC 2.3.1.179, 2.3.1.41
   H+ + Myristoyl-ACP + Malonyl-acyl-carrierprotein- => CO2 + 3-oxohexadecanoyl-acp + ACP  (cytosol)
   Genes: QQR25550_1 or QQR25554_1 or QQR25555_1

25. acyl-[acyl-carrier-protein]:NAD+ oxidoreductase (rxn05994_c0), EC 1.3.1.9
   H+ + NADH + trans-2,3-Dehydroacyl-[acyl-carrier protein] => NAD + Acyl-[acyl-carrier protein]  (cytosol)
   Genes: QQR25551_1

26. (3R)-3-Hydroxypalmitoyl-[acyl-carrier protein] hydro-lyase (rxn06698_c0), EC 4.2.1.59, 4.2.1.58, 4.2.1.60, 4.2.1.61
   R-3-hydroxypalmitoyl-acyl-carrierprotein- <=> H2O + 2-Hexadecenoyl-[acyl-carrier protein]  (cytosol)

27. rxn07579 (rxn07579_c0), EC 1.3.1.9
   H+ + NADH + (2E)-Octadecenoyl-[acp] => NAD + Stearoyl-[acyl-carrier protein]  (cytosol)
   Genes: QQR25551_1

28. 3-hydroxyacyl-[acyl-carrier-protein] dehydratase (n-C12:1) (rxn07976_c0), EC 4.2.1.59, 4.2.1.58, 4.2.1.60, 4.2.1.61
   (R)-3-hydroxy-cis-dodec-5-enoyl-[acyl-carrier protein] => H2O + trans-3-cis-5-dodecenoyl-[acyl-carrier protein]  (cytosol)

29. enoyl-[acyl-carrier-protein] reductase (NADH) (n-C12:1) (rxn08386_c0), EC 1.3.1.9
   H+ + NADH + trans-3-cis-5-dodecenoyl-[acyl-carrier protein] <=> NAD + cis-dodec-5-enoyl-[acyl-carrier protein]  (cytosol)
   Genes: QQR25551_1

30. 3-oxoacyl-[acyl-carrier-protein] synthase (n-C14:1) (rxn07998_c0), EC 2.3.1.179, 2.3.1.41
   H+ + Malonyl-acyl-carrierprotein- + cis-dodec-5-enoyl-[acyl-carrier protein] => CO2 + ACP + 3-oxo-cis-myristol-7-eoyl-[acyl-carrier protein]  (cytosol)
   Genes: QQR25555_1

31. 3-hydroxyacyl-[acyl-carrier-protein] dehydratase (n-C14:1) (rxn07977_c0), EC 4.2.1.59, 4.2.1.58, 4.2.1.60, 4.2.1.61
   (R)-3-hydroxy-cis-myristol-7-eoyl-[acyl-carrier protein] => H2O + trans-3-cis-7-myristoleoyl-[acyl-carrier protein]  (cytosol)

32. enoyl-[acyl-carrier-protein] reductase (NADH) (n-C14:1) (rxn08390_c0), EC 1.3.1.9
   H+ + NADH + trans-3-cis-7-myristoleoyl-[acyl-carrier protein] <=> NAD + Tetradecenoyl-ACP  (cytosol)
   Genes: QQR25551_1

33. 3-oxoacyl-[acyl-carrier-protein] synthase (n-C16:1) (rxn08000_c0), EC 2.3.1.179, 2.3.1.41
   H+ + Malonyl-acyl-carrierprotein- + Tetradecenoyl-ACP => CO2 + ACP + 3-oxo-cis-palm-9-eoyl-[acyl-carrier protein]  (cytosol)
   Genes: QQR25555_1

34. 3-hydroxyacyl-[acyl-carrier-protein] dehydratase (n-C16:1) (rxn07978_c0), EC 4.2.1.59, 4.2.1.58, 4.2.1.60, 4.2.1.61
   (R)-3-hydroxy-cis-palm-9-eoyl-[acyl-carrier protein] => H2O + trans-3-cis-9-palmitoleoyl-[acyl-carrier protein]  (cytosol)

35. enoyl-[acyl-carrier-protein] reductase (NADH) (n-C16:1) (rxn08394_c0), EC 1.3.1.9
   H+ + NADH + trans-3-cis-9-palmitoleoyl-[acyl-carrier protein] <=> NAD + Hexadecenoyl-ACP  (cytosol)
   Genes: QQR25551_1

36. 3-oxoacyl-[acyl-carrier-protein] synthase (n-C18:1) (rxn08002_c0), EC 2.3.1.179, 2.3.1.41
   H+ + Malonyl-acyl-carrierprotein- + Hexadecenoyl-ACP => CO2 + ACP + 3-oxo-cis-vacc-11-enoyl-[acyl-carrier protein]  (cytosol)
   Genes: QQR25555_1

37. 3-hydroxyacyl-[acyl-carrier-protein] dehydratase (n-C18:0) (rxn07979_c0), EC 4.2.1.59, 4.2.1.58, 4.2.1.60, 4.2.1.61
   R-3-Hydroxyoctadecanoyl-acyl-carrierprotein- => H2O + trans-octadec-2-enoyl-[acyl-carrier protein]  (cytosol)

38. 3-hydroxyacyl-[acyl-carrier-protein] dehydratase (n-C18:1) (rxn07980_c0), EC 4.2.1.59, 4.2.1.58, 4.2.1.60, 4.2.1.61
   (R)-3-hydroxy-cis-vacc-11-enoyl-[acyl-carrier protein] => H2O + trans-3-cis-11-vacceoyl-[acyl-carrier protein]  (cytosol)

39. enoyl-[acyl-carrier-protein] reductase (NADH) (n-C18:1) (rxn08398_c0), EC 1.3.1.9
   H+ + NADH + trans-3-cis-11-vacceoyl-[acyl-carrier protein] <=> NAD + Octadecenoyl-ACP  (cytosol)
   Genes: QQR25551_1

40. 3-oxoacyl-[acyl-carrier-protein] synthase (n-C12:1) (rxn07997_c0), EC 2.3.1.179, 2.3.1.41
   H+ + Malonyl-acyl-carrierprotein- + cis-dec-3-enoyl-[acyl-carrier protein] => CO2 + ACP + 3-oxo-cis-dodec-5-enoyl-[acyl-carrier protein]  (cytosol)
   Genes: QQR25555_1

41. beta-ketoacyl-ACP synthase (2) (rxn08766_c0), EC 2.3.1.180
   H+ + Acetyl-CoA + Malonyl-acyl-carrierprotein- => CO2 + CoA + Acetoacetyl-ACP  (cytosol)
   Genes: QQR25550_1

42. b-ketoacyl synthetase (Iso-C14:0) (rxn13667_c0), EC 2.3.1.179, 2.3.1.41
   12 H+ + 8 NADPH + 4 Malonyl-acyl-carrierprotein- + Iso-C6:0 ACP => 4 H2O + 4 CO2 + 8 NADP + 4 ACP + Iso-C14:0 ACP  (cytosol)
   Genes: QQR25555_1

43. b-ketoacyl synthetase (Iso-C15:0) (rxn13668_c0), EC 2.3.1.179, 2.3.1.41
   12 H+ + 8 NADPH + 4 Malonyl-acyl-carrierprotein- + Iso-C7:0 ACP => 4 H2O + 4 CO2 + 8 NADP + 4 ACP + iso-C15:0 ACP  (cytosol)
   Genes: QQR25555_1

44. b-ketoacyl synthetase (C15:0) (rxn13669_c0), EC 2.3.1.179, 2.3.1.41
   15 H+ + 10 NADPH + 5 Malonyl-acyl-carrierprotein- + Fatty Acid (n-C5:0 ACP) => 5 H2O + 5 CO2 + 10 NADP + 5 ACP + pentadecanoyl-ACP (n-C15:0ACP)  (cytosol)
   Genes: QQR25555_1

45. b-ketoacyl synthetase (Iso-C16:0) (rxn13671_c0), EC 2.3.1.179, 2.3.1.41
   15 H+ + 10 NADPH + 5 Malonyl-acyl-carrierprotein- + Iso-C6:0 ACP => 5 H2O + 5 CO2 + 10 NADP + 5 ACP + Iso-C16:0 ACP  (cytosol)
   Genes: QQR25555_1

46. b-ketoacyl synthetase (C17:0) (rxn13673_c0), EC 2.3.1.179, 2.3.1.41
   18 H+ + 12 NADPH + 6 Malonyl-acyl-carrierprotein- + Fatty Acid (n-C5:0 ACP) => 6 H2O + 6 CO2 + 12 NADP + 6 ACP + heptadecanoyl-ACP (n-C17:0ACP)  (cytosol)
   Genes: QQR25555_1

47. MALONYL-ACPDECARBOX-RXN (rxn27984_c0), EC 2.3.1.179, 2.3.1.41
   H+ + Malonyl-acyl-carrierprotein- => CO2 + Acetyl-ACP  (cytosol)
   Genes: QQR25555_1